AGORA 1.03 Slackia piriformis YIT 12062: Lysine metabolism
Organism: Slackia piriformis YIT 12062
4 reactions and 3 genes.

1. Lysine biosynthesis AAA pathway 2/AcetylCoA to Lysine
   N2-Acetyl-L-aminoadipyl-delta-phosphate + Nicotinamide adenine dinucleotide phosphate - reduced -> N2-Acetyl-L-aminoadipate semialdehyde + Nicotinamide adenine dinucleotide phosphate + hydrogenphosphate  (cytosol)
   Genes: g.27488.CDS.218

2. N-acetyl-L,L-diaminopimelate deacetylase, EC 3.5.1.47
   Water + N6-Acetyl-LL-2,6-diaminoheptanedioate <-> LL-2,6-Diaminoheptanedioate + acetate  (cytosol)
   Genes: g.27488.CDS.1380

3. diaminopimelate decarboxylase, EC 4.1.1.20
   meso-2,6-Diaminoheptanedioate + proton -> carbon dioxide + L-lysinium(1+)  (cytosol)
   Genes: g.27488.CDS.1161

4. L-2-Amino-6-oxopimelate conversion to 2,3,4,5-Tetrahydrodipicolinate (spontaneous)
   L-2-Amino-6-oxopimelate -> Water + proton + 2,3,4,5-Tetrahydrodipicolinate  (cytosol)
   Genes: unknown gene

Genes: g.27488.CDS.218, g.27488.CDS.1380, g.27488.CDS.1161